Cardiolipin Biosynthesis CL(13:0/i-13:0/16:0/a-17:0) (PW273229)

Organism: Mus musculus
Category: Metabolic
Propagated by homology from PW198736

Description:
Cardiolipin (CL) is an important component of the inner mitochondrial membrane where it constitutes about 20% of the total lipid composition. It is essential for the optimal function of numerous enzymes that are involved in mitochondrial energy metabolism (Wikipedia). Cardiolipin biosynthesis occurs mainly in the mitochondria, but there also exists an alternative synthesis route for CDP-diacylglycerol that takes place in the endoplasmic reticulum. This second route may supplement this pathway. All membrane-localized enzymes are coloured dark green in the image. First, dihydroxyacetone phosphate (or glycerone phosphate) from glycolysis is used by the cytosolic enzyme glycerol-3-phosphate dehydrogenase [NAD(+)] to synthesize sn-glycerol 3-phosphate. Second, the mitochondrial outer membrane enzyme glycerol-3-phosphate acyltransferase esterifies an acyl-group to the sn-1 position of sn-glycerol 3-phosphate to form 1-acyl-sn-glycerol 3-phosphate (lysophosphatidic acid or LPA). Third, the enzyme 1-acyl-sn-glycerol-3-phosphate acyltransferase converts LPA into phosphatidic acid (PA or 1,2-diacyl-sn-glycerol 3-phosphate) by esterifying an acyl-group to the sn-2 position of the glycerol backbone. PA is then transferred to the inner mitochondrial membrane to continue cardiolipin synthesis. Fourth, magnesium-dependent phosphatidate cytidylyltransferase catalyzes the conversion of PA into CDP-diacylglycerol. Fifth, CDP-diacylglycerol--glycerol-3-phosphate 3-phosphatidyltransferase synthesizes phosphatidylglycerophosphate (PGP). Sixth, phosphatidylglycerophosphatase and protein-tyrosine phosphatase dephosphorylates PGP to form phosphatidylglycerol (PG). Last, cardiolipin synthase catalyzes the synthesis of cardiolipin by transferring a phosphatidyl group from a second CDP-diacylglycerol to PG. It requires a divalent metal cation cofactor.

Proteins:
Glycerol-3-phosphate dehydrogenase [NAD(+)], cytoplasmic (Gpd1, P13707); Glycerol-3-phosphate dehydrogenase [NAD(+)], cytoplasmic (Gpd1, Q5DTS5); 1-Acyl-sn-glycerol-3-phosphate acyltransferase epsilon (Agpat5, Q9D1E8); 1-acyl-sn-glycerol-3-phosphate acyltransferase epsilon (Agpat5, Q8CGN6); Phosphatidate cytidylyltransferase 2 (Cds2, Q99L43); Phosphatidate cytidylyltransferase 2 (Cds2, Q6NSU1); CDP-diacylglycerol--glycerol-3-phosphate 3-phosphatidyltransferase, mitochondrial (Pgs1, Q8BHF7); CDP-diacylglycerol--glycerol-3-phosphate 3-phosphatidyltransferase, mitochondrial (Pgs1, Q8R4R7); Phosphatidylglycerophosphatase and protein-tyrosine phosphatase 1 (Ptpmt1, Q66GT5); Phosphatidylglycerophosphatase and protein-tyrosine phosphatase 1 (Ptpmt1, Q9D622); Glycerol-3-phosphate acyltransferase; Cardiolipin synthase

Genes in the diagram:
Gpam, Crls1

Metabolites:
Coenzyme A; Cytidine monophosphate; Cytidine triphosphate; Dihydroxyacetone phosphate; Glycerol 3-phosphate; Hydrogen Ion; Isotridecanoyl-CoA; NAD; NADH; PG(16:0/16:0); Phosphate; Pyrophosphate; Tridecanoyl-CoA; Water

Reactions among these elements:
1. Dihydroxyacetone phosphate + NADH => Glycerol 3-phosphate + NAD; enzyme: Glycerol-3-phosphate dehydrogenase [NAD(+)], cytoplasmic (Gpd1)